# Cardiolipin Biosynthesis CL(10:0/14:1(9Z)/16:1(9Z)/20:1(13Z)) (SMP0003801, PW004599)

Organism: Saccharomyces cerevisiae
Category: Metabolite Pathway / Metabolic

## Summary
The biosynthesis of cardiolipin (CL) begins in the endoplasmic reticulum. Glycerone phosphate interacts with an NADPH resulting in the release of NADP and glycerol 3-phosphate. Glycerol 3-phosphate reacts with glycerol-3-phosphate O-acyltransferase resulting in the release of 1-acyl-sn-glycerol 3-phosphate (lysophosphatidic acid or LysoPA). The resulting compound reacts with an acyl-CoA via lysophosphatidate acyltransferase, resulting in the release of a phosphatidic acid (PA or 1,2-diacyl-sn-glycerol 3-phosphate). Phosphatidic acid is transported to the mitochondrial outer membrane. Once in, it gets transported into the mitochondrial inner membrane. The phosphatidic acid reacts with cytidine triphosphate through a phosphatidate cytidyltransferase resulting in the release of a CDP-diacylglycerol (CDP-DG). The resulting compound reacts with a glycerol 3-phosphate through a CDP-diacylglycerol-glycerol-3-phosphate 3-phosphatidyltransferase resulting in the release of cytidine monophosphate and phosphatidylglycerophosphate (PGP). PGP reacts with phosphatidylglycerophosphatase GEP4 resulting in the release of phosphatidylglycerol (PG). PG reacts with a CDP-DG through a cardiolipin synthase resulting in the release of CL and cytidine monophosphate. Cardiolipin remodelling begins with the removal of an acyl chain to form 1-monolysocardiolipin (1-MLCL) via the lipase Cld1p. This is followed by the enzyme Taz1p transferring an acyl chain from a phospholipid (e.g. phosphatidylcholine) to reform cardiolipin.

## Reactions
1. Hydrogen Ion + Glycerone phosphate + NADPH => NADP + Glycerol 3-phosphate
2. (2E)-Hexadecenoyl-CoA + Glycerol 3-phosphate => Coenzyme A + 1-palmitoylglycerol 3-phosphate; catalyst: Glycerol-3-phosphate O-acyltransferase (GPT2, SCT1)
3. Palmityl-CoA + 1-palmitoylglycerol 3-phosphate => Coenzyme A + PA(10:0/14:1(9Z)); catalyst: oleoyl-CoA: lysophosphatidate acyltransferase (LOA1, ALE1, TGL4, SLC1, TGL5)
4. Transport: PA(10:0/14:1(9Z)) [Endoplasmic Reticulum] => PA(10:0/14:1(9Z)) [Mitochondrial Outer Membrane]; transporter: ERMES COMPLEX (MMM1, MDM12, MDM10, MDM34)
5. Transport: PA(10:0/14:1(9Z)) [Mitochondrial Outer Membrane] => PA(10:0/14:1(9Z)) [Inner Membrane]; transporter: Ups1/Mdm35p heterodimer (UPS1, MDM35)
6. Cytidine triphosphate + PA(10:0/14:1(9Z)) + Hydrogen Ion => CDP-DG(10:0/14:1(9Z)) + Pyrophosphate; catalyst: Phosphatidate cytidylyltransferase (CDS1, TAM41); EC 2.7.7.41
7. CDP-DG(10:0/14:1(9Z)) + Glycerol 3-phosphate => Cytidine monophosphate + PGP(16:0/16:0) + Hydrogen Ion; catalyst: CDP-diacylglycerol--glycerol-3-phosphate 3-phosphatidyltransferase (PGS1); EC 2.7.8.5
8. Water + PGP(16:0/16:0) => PG(16:0/16:0) + Phosphate; catalyst: Phosphatidylglycerophosphatase GEP4, mitochondrial (GEP4); EC 3.1.3.27
9. PG(16:0/16:0) + CDP-DG(16:1(9Z)/20:1(13Z)) => Cytidine monophosphate + CL(10:0/14:1(9Z)/16:1(9Z)/20:1(13Z)) + Hydrogen Ion; catalyst: Cardiolipin synthase (CMP-forming) (CRD1); EC 2.7.8.41
10. CL(10:0/14:1(9Z)/16:1(9Z)/20:1(13Z)) => CL(10:0/14:1(9Z)/16:1(9Z)/20:1(13Z)) (the change is not specified)
11. CL(10:0/14:1(9Z)/16:1(9Z)/20:1(13Z)) => 1-MLCL(0:0/10:0/14:1(9Z)/16:1(9Z)); catalyst: lipase Cldp1 (CENPK1137D_3078)
12. 1-MLCL(0:0/10:0/14:1(9Z)/16:1(9Z)) => 2-MLCL(10:0/14:1(9Z)/16:1(9Z)/0:0)
13. 2-MLCL(10:0/14:1(9Z)/16:1(9Z)/0:0) => 2-MLCL(10:0/14:1(9Z)/16:1(9Z)/0:0) (the change is not specified)
14. 2-MLCL(10:0/14:1(9Z)/16:1(9Z)/0:0) => CL(10:0/14:1(9Z)/16:1(9Z)/20:1(13Z)); catalyst: transacylase Taz1p (CENPK1137D_1833)

## Proteins
Glycerol-3-phosphate O-acyltransferase 2 (GPT2, P36148); Glycerol-3-phosphate O-acyltransferase 1 (SCT1, P32784); acyl-CoA:lyso-phospholipid acyltransferase (ALE1, Q08548); Probable 1-acyl-sn-glycerol-3-phosphate acyltransferase (SLC1, P33333); Lipase 4 (TGL4, P36165); Lysophosphatidic acid:oleoyl-CoA acyltransferase 1 (LOA1, Q06508); Lipase 5 (TGL5, Q12043); CDP-diacylglycerol--glycerol-3-phosphate 3-phosphatidyltransferase (PGS1, P25578); Phosphatidate cytidylyltransferase, mitochondrial (TAM41, P53230); Phosphatidylglycerophosphatase GEP4, mitochondrial (GEP4, P38812); Protein UPS1, mitochondrial (UPS1, Q05776); Mitochondrial distribution and morphology protein 34 (MDM34, P53083); Phosphatidate cytidylyltransferase (CDS1, P38221); Mitochondrial distribution and morphology protein 35 (MDM35, O60200); Maintenance of mitochondrial morphology protein 1 (MMM1, P41800); Mitochondrial distribution and morphology protein 10 (MDM10, P18409); Mitochondrial distribution and morphology protein 12 (MDM12, Q92328); Cardiolipin synthase (CMP-forming) (CRD1, Q07560); lipase Cldp1 (CENPK1137D_3078, N1P9W4); transacylase Taz1p (CENPK1137D_1833, N1NWI7)

## Metabolites
(2E)-Hexadecenoyl-CoA; 1-MLCL(0:0/10:0/14:1(9Z)/16:1(9Z)); 1-palmitoylglycerol 3-phosphate; 2-MLCL(10:0/14:1(9Z)/16:1(9Z)/0:0); CDP-DG(10:0/14:1(9Z)); CDP-DG(16:1(9Z)/20:1(13Z)); CL(10:0/14:1(9Z)/16:1(9Z)/20:1(13Z)); Coenzyme A; Cytidine monophosphate; Cytidine triphosphate; Glycerol 3-phosphate; Glycerone phosphate; Hydrogen Ion; NADP; NADPH; PA(10:0/14:1(9Z)); PG(16:0/16:0); PGP(16:0/16:0); Palmityl-CoA; Phosphate; Pyrophosphate; Water

## References
PMID 8196651, PMID 7961476, PMID 15210723, PMID 7476212, PMID 8789261, PMID 9169874, PMID 11544256, PMID 8196765, PMID 24374639, PMID 7608137, PMID 1332308, PMID 8972579, PMID 8203164